Non-homologous end-joining - Mycobacterium tuberculosis KZN 1435
KEGG pathway mtb03450
Organism: Mycobacterium tuberculosis KZN 1435 (Prokaryotes > Bacteria > Actinomycetota > Mycobacterium)
Derived from the reference map by orthology, which does not show that the pathway is active here.
Class: Genetic Information Processing > Replication and repair

[Genes]
  TBMG_03052: Ku protein [K10979]
  TBMG_03051: ATP dependent DNA ligase [K01971; EC 6.5.1.1]
